45067.5 (emmamglass/PATHGENN): Limonene and pinene degradation
Organism: Legionella lansingensis
5 reactions and 7 genes.
The model file names no subsystems; reactions are grouped by the subsystem or pathway that their identifiers have in BiGG, VMH, KEGG or MetaCyc, so a group may be only a fragment of its pathway.
Gene identifiers with a prefix, such as kphy:AOZ06_24390, appear to be sequence matches in KEGG and can belong to other species.

1. 4-isopropenyl-7-methyloxepan-2-one lactonohydrolase, EC 3.1.1.83
   (4S,7R)-4-Isopropenyl-7-methyl-2-oxo-oxepanone + H2O => (3S)-6-Hydroxy-3-isopropenyl-heptanoate + H+  (cytosol)
   Genes: kphy:AOZ06_24390 or lmoi:VV02_08280

2. cis-2-Methyl-5-isopropylhexa-2,5-dienoyl-CoA hydro-lyase, EC 4.2.1.17
   cis-2-Methyl-5-isopropylhexa-2,5-dienoyl-CoA + H2O <=> 3-Hydroxy-2,6-dimethyl-5-methylene-heptanoyl-CoA  (cytosol)
   Genes: llg:44548918_01649 or llg:44548918_01189

3. trans-2-Methyl-5-isopropylhexa-2,5-dienoyl-CoA hydro-lyase, EC 4.2.1.17
   trans-2-Methyl-5-isopropylhexa-2,5-dienoyl-CoA + H2O <=> 3-Hydroxy-2,6-dimethyl-5-methylene-heptanoyl-CoA  (cytosol)
   Genes: llg:44548918_01649 or llg:44548918_01189

4. Perillyl-alcohol:NAD+ oxidoreductase, EC 1.1.1.144
   Perillyl alcohol + NAD <=> Perillaldehyde + NADH + H+  (cytosol)
   Genes: ag:AAC25032

5. Aldehyde:NAD+ oxidoreductase, EC 1.2.1.3
   Perillaldehyde + H2O + NAD <=> Perillic acid + NADH + 2 H+  (cytosol)
   Genes: bxe:Bxe_A0172 or llg:44548918_01114

Genes: kphy:AOZ06_24390, lmoi:VV02_08280, bxe:Bxe_A0172, llg:44548918_01114, llg:44548918_01649, llg:44548918_01189, ag:AAC25032